One subsystem of Path2Models BMID000000141839, a genome-scale metabolic model of Escherichia coli O6:K15:H31 (strain 536 / UPEC): 33 reactions and 45 genes.
The model assigns no subsystems; reactions are grouped by the KEGG pathway of their KEGG reaction, so a group may be only a fragment of its pathway. Arrows are two-way because the pipeline did not curate directions.

reaction | equation | compartment | EC | gene rule | PMID
L-serine hydro-lyase [adding 1-C-(indol-3-yl)glycerol 3-phosphate; L-tryptophan and glyceraldehyde-3-phosphate-forming] | H2O + D-glyceraldehyde 3-phosphate + L-tryptophan zwitterion <=> L-serine + (1S,2R)-1-C-(indol-3-yl)glycerol 3-phosphate(2-) | intracellular | 4.2.1.20 | ECP_1308 or ECP_1309 or MetaCyc_GIY5_1317_MONOMER or MetaCyc_GIY5_1318_MONOMER | -
(1S,2R)-1-C-(indol-3-yl)glycerol 3-phosphate D-glyceraldehyde-3-phosphate-lyase | indole + D-glyceraldehyde 3-phosphate <=> (1S,2R)-1-C-(indol-3-yl)glycerol 3-phosphate(2-) | intracellular | 4.1.2.8, 4.2.1.20 | ECP_1308 or MetaCyc_GIY5_1317_MONOMER or MetaCyc_GIY5_1318_MONOMER | -
1-(2-Carboxyphenylamino)-1-deoxy-D-ribulose-5-phosphate carboxy-lyase(cyclizing) | H(+) + 1-(2-carboxylatophenylamino)-1-deoxy-D-ribulose 5-phosphate(3-) <=> CO(2) + H2O + (1S,2R)-1-C-(indol-3-yl)glycerol 3-phosphate(2-) | intracellular | 4.1.1.48 | ECP_1310 or MetaCyc_GIY5_1319_MONOMER | -
prephenate hydro-lyase (decarboxylating; phenylpyruvate-forming) | H(+) + prephenate <=> CO(2) + H2O + keto-phenylpyruvate | intracellular | 1.3.1.12, 4.2.1.51, 4.2.1.91 | ECP_2600 or MetaCyc_GIY5_2617_MONOMER | -
L-arogenate hydro-lyase (decarboxylating; L-phenylalanine-forming) | H(+) + L-arogenate(1-) <=> CO(2) + H2O + L-phenylalanine | intracellular | 4.2.1.51, 4.2.1.91 | ECP_2600 | -
Prephenate:NAD+ oxidoreductase(decarboxylating) | prephenate + NAD(+) <=> NADH(2-) + CO(2) + 3-(4-hydroxyphenyl)pyruvate | intracellular | 1.3.1.12, 1.3.1.43, 1.3.1.52 | ECP_2601 or MetaCyc_GIY5_2618_MONOMER | -
L-tyrosine:2-oxoglutarate aminotransferase | 2-oxoglutarate + L-tyrosine zwitterion <=> 3-(4-hydroxyphenyl)pyruvate + L-glutamate | intracellular | 2.6.1.1, 2.6.1.5, 2.6.1.57, 2.6.1.9 | ECP_0939 or ECP_2064 or ECP_4273 | -
Prephenate:NADP+ oxidoreductase(decarboxylating) | CO(2) + 3-(4-hydroxyphenyl)pyruvate + NADPH <=> NADP(+) + prephenate | intracellular | 1.3.1.13, 1.3.1.43 | ECP_2601 | -
Shikimate:NADP+ 3-oxidoreductase | H(+) + NADPH + 3-Dehydroshikimate <=> NADP(+) + shikimate | intracellular | 1.1.1.25, 1.1.1.282 | ECP_1639 or ECP_3369 or MetaCyc_GIY5_3399_MONOMER or MetaCyc_GIY5_1646_MONOMER | -
L-quinate:NADP+ 3-oxidoreductase | H(+) + (-)-3-dehydroquinate + NADPH <=> (-)-quinate + NADP(+) | intracellular | 1.1.1.282 | ECP_1639 or MetaCyc_GIY5_1646_MONOMER | -
L-quinate:NAD+ 3-oxidoreductase | H(+) + NADH(2-) + (-)-3-dehydroquinate <=> (-)-quinate + NAD(+) | intracellular | 1.1.1.24, 1.1.1.282 | ECP_1639 | -
shikimate:NAD+ 3-oxidoreductase | H(+) + NADH(2-) + 3-Dehydroshikimate <=> shikimate + NAD(+) | intracellular | 1.1.1.-, 1.1.1.25, 1.1.1.282 | ECP_1639 or ECP_3369 | -
L-phenylalanine:NAD+ oxidoreductase (deaminating) | H2O + NAD(+) + L-phenylalanine <=> H(+) + NADH(2-) + NH4(+) + keto-phenylpyruvate | intracellular | 1.4.1.20, 1.4.1.9 | ECP_0939 or ECP_2064 or ECP_4273 | -
chorismate pyruvate-lyase (amino-accepting; anthranilate-forming) | H(+) + anthranilate + H2O + pyruvate <=> NH4(+) + chorismate(2-) | intracellular | 4.1.3.27 | ECP_1311 or ECP_1312 | -
5-O-(1-Carboxyvinyl)-3-phosphoshikimate phosphate-lyase (chorismate-forming) | chorismate(2-) + phosphate <=> 5-O-(1-carboxylatovinyl)-3-phosphonatoshikimate | intracellular | 4.2.3.5 | ECP_2368 or MetaCyc_GIY5_2380_MONOMER | -
Phosphoenolpyruvate:3-phosphoshikimate 5-O-(1-carboxyvinyl)-transferase | 3-phosphoshikimate + phosphoenolpyruvate <=> 5-O-(1-carboxylatovinyl)-3-phosphonatoshikimate + phosphate | intracellular | 2.5.1.19 | ECP_0919 or MetaCyc_GIY5_924_MONOMER | -
Chorismate pyruvate-lyase (amino-accepting) | H(+) + anthranilate + pyruvate + L-glutamate <=> chorismate(2-) + L-glutamine zwitterion | intracellular | 4.1.3.27 | ECP_1311 or ECP_1312 or MetaCyc_GIY5_4297_MONOMER or MetaCyc_GIY5_1321_MONOMER or MetaCyc_GIY5_1947_MONOMER | -
Chorismate pyruvatemutase | chorismate(2-) <=> prephenate | intracellular | 5.4.99.5 | ECP_2600 or ECP_2601 or MetaCyc_GIY5_2617_MONOMER or MetaCyc_GIY5_2618_MONOMER | -
L-arogenate:2-oxoglutarate aminotransferase | oxaloacetate + L-arogenate(1-) <=> L-aspartate(1-) + prephenate | intracellular | 2.6.1.57, 2.6.1.78 | ECP_4273 | -
L-arogenate:2-oxoglutarate aminotransferase | 2-oxoglutarate + L-arogenate(1-) <=> prephenate + L-glutamate | intracellular | 2.6.1.79 | ECP_4273 | -
L-Phenylalanine:2-oxoglutarate aminotransferase | 2-oxoglutarate + L-phenylalanine <=> keto-phenylpyruvate + L-glutamate | intracellular | 2.6.1.1, 2.6.1.24, 2.6.1.42, 2.6.1.5, 2.6.1.57, 2.6.1.58, 2.6.1.60, 2.6.1.7, 2.6.1.9 | ECP_4273 or ECP_2064 or ECP_0939 or MetaCyc_GIY5_944_MONOMER or MetaCyc_GIY5_4314_MONOMER | -
L-Phenylalanine:oxygen oxidoreductase (deaminating) | H2O + dioxygen + L-phenylalanine <=> NH4(+) + keto-phenylpyruvate + hydrogen peroxide | intracellular | 1.4.3.2 | ECP_0939 or ECP_2064 or ECP_4273 | -
L-Tyrosine:oxygen oxidoreductase (deaminating) | H(+) + H2O + dioxygen + L-tyrosine zwitterion <=> H(+) + NH4(+) + 3-(4-hydroxyphenyl)pyruvate + hydrogen peroxide | intracellular | 1.4.3.2 | ECP_0939 or ECP_2064 or ECP_4273 | -
L-tyrosine:pyruvate aminotransferase | pyruvate + L-tyrosine zwitterion <=> 3-(4-hydroxyphenyl)pyruvate + L-alanine zwitterion | intracellular | 2.6.1.58 | ECP_0939 or ECP_2064 or ECP_4273 | -
L-phenylalanine:pyruvate aminotransferase | pyruvate + L-phenylalanine <=> keto-phenylpyruvate + L-alanine zwitterion | intracellular | 2.6.1.58 | ECP_0939 or ECP_2064 or ECP_4273 | -
ATP:shikimate 3-phosphotransferase | H(+) + 3-phosphoshikimate + ADP <=> ATP + shikimate | intracellular | 2.7.1.71 | ECP_0447 or ECP_3476 or MetaCyc_GIY5_448_MONOMER or MetaCyc_GIY5_3506_MONOMER | -
Shikimate:pyrroloquinoline-quinone 3-oxidoreductase | 3-Dehydroshikimate + pyrroloquinoline quinol(3-) <=> pyrroloquinoline quinone + shikimate | intracellular | 1.1.5.8, 1.1.99.25 | ECP_1639 or ECP_3369 | -
L-serine hydro-lyase (adding indole; L-tryptophan-forming) | H2O + L-tryptophan zwitterion <=> indole + L-serine | intracellular | 4.2.1.122, 4.2.1.20 | ECP_1309 or ECP_1308 or MetaCyc_GIY5_1317_MONOMER or MetaCyc_GIY5_1318_MONOMER | -
Phosphoenolpyruvate:D-erythrose-4-phosphate C-(1-carboxyvinyl)transferase (phosphate hydrolysing, 2-carboxy-2-oxoethyl-forming) | H2O + D-erythrose 4-phosphate(2-) + phosphoenolpyruvate <=> 7-phospho-2-dehydro-3-deoxy-D-arabino-heptonate + phosphate | intracellular | 2.5.1.54, 4.1.2.15 | ECP_0281 or ECP_0765 or ECP_1652 or ECP_2602 or MetaCyc_GIY5_282_MONOMER or MetaCyc_GIY5_769_MONOMER or MetaCyc_GIY5_1659_MONOMER or MetaCyc_GIY5_2619_MONOMER | -
2-Dehydro-3-deoxy-D-arabino-heptonate 7-phosphate phosphate-lyase (cyclyzing) | (-)-3-dehydroquinate + phosphate <=> 7-phospho-2-dehydro-3-deoxy-D-arabino-heptonate | intracellular | 4.2.3.4, 4.6.1.3 | ECP_3475 or MetaCyc_GIY5_3505_MONOMER | -
N-(5-Phospho-D-ribosyl)anthranilate:pyrophosphate phosphoribosyl-transferase | anthranilate + 5-phosphoribosyl diphosphate <=> diphosphate(3-) + N-(5-phosphonato-beta-D-ribosyl)anthranilate | intracellular | 2.4.2.18 | ECP_1311 or MetaCyc_GIY5_1320_MONOMER | -
N-(5-Phospho-beta-D-ribosyl)anthranilate ketol-isomerase | N-(5-phosphonato-beta-D-ribosyl)anthranilate <=> 1-(2-carboxylatophenylamino)-1-deoxy-D-ribulose 5-phosphate(3-) | intracellular | 5.3.1.24 | ECP_1310 or MetaCyc_GIY5_1319_MONOMER | -
3-Dehydroquinate hydro-lyase | H2O + 3-Dehydroshikimate <=> (-)-3-dehydroquinate | intracellular | 4.2.1.10 | ECP_1640 or MetaCyc_GIY5_1647_MONOMER | -

Genes: ECP_1308, ECP_1309, MetaCyc_GIY5_1317_MONOMER, MetaCyc_GIY5_1318_MONOMER, ECP_0939, ECP_2064, ECP_4273, MetaCyc_GIY5_944_MONOMER, MetaCyc_GIY5_4314_MONOMER, ECP_0281, ECP_0765, ECP_1652, ECP_2602, MetaCyc_GIY5_282_MONOMER, MetaCyc_GIY5_769_MONOMER, MetaCyc_GIY5_1659_MONOMER, MetaCyc_GIY5_2619_MONOMER, ECP_1639, ECP_3369, MetaCyc_GIY5_3399_MONOMER, MetaCyc_GIY5_1646_MONOMER, ECP_2368, MetaCyc_GIY5_2380_MONOMER, ECP_1310, MetaCyc_GIY5_1319_MONOMER, ECP_1311, MetaCyc_GIY5_1320_MONOMER, ECP_1312, MetaCyc_GIY5_4297_MONOMER, MetaCyc_GIY5_1321_MONOMER, MetaCyc_GIY5_1947_MONOMER, ECP_2600, ECP_2601, MetaCyc_GIY5_2617_MONOMER, MetaCyc_GIY5_2618_MONOMER, ECP_0919, MetaCyc_GIY5_924_MONOMER, ECP_0447, ECP_3476, MetaCyc_GIY5_448_MONOMER, MetaCyc_GIY5_3506_MONOMER, ECP_1640, MetaCyc_GIY5_1647_MONOMER, ECP_3475, MetaCyc_GIY5_3505_MONOMER

Subsystem: Phenylalanine, tyrosine and tryptophan biosynthesis